faecalibacterium_taiwanense (brovolia/bacmodel): octane oxidation
Organism: Faecalibacterium taiwanense
33 reactions and 1 gene.

1. Butanoate:CoA ligase (AMP-forming), EC 6.2.1.2, 6.2.1.3
   ATP + CoA + Butyrate → PPi + H+ + AMP + Butyryl-CoA  (cytosol)
   Genes: scaffold1_size448814_120
   KEGG R01176; MetaNetX MNXR106852

2. Palmitate:CoA ligase (AMP-forming), EC 6.2.1.2, 6.2.1.3
   ATP + CoA + Palmitate → PPi + H+ + AMP + Palmitoyl-CoA  (cytosol)
   Genes: scaffold1_size448814_120
   KEGG R01280; MetaNetX MNXR99153

3. FACOAL140(ISO), EC 6.2.1.2, 6.2.1.3
   ATP + CoA + fa1 → PPi + AMP + fa1coa  (cytosol)
   Genes: scaffold1_size448814_120

4. FACOAL150(anteiso), EC 6.2.1.2, 6.2.1.3
   ATP + CoA + fa4 → PPi + AMP + fa4coa  (cytosol)
   Genes: scaffold1_size448814_120

5. FACOAL150(ISO), EC 6.2.1.2, 6.2.1.3
   ATP + CoA + fa3 → PPi + AMP + fa3coa  (cytosol)
   Genes: scaffold1_size448814_120

6. FACOAL160(ISO), EC 6.2.1.2, 6.2.1.3
   ATP + CoA + fa6 → PPi + AMP + fa6coa  (cytosol)
   Genes: scaffold1_size448814_120

7. FACOAL170(anteiso), EC 6.2.1.2, 6.2.1.3
   ATP + CoA + fa12 → PPi + AMP + fa12coa  (cytosol)
   Genes: scaffold1_size448814_120

8. FACOAL170(ISO), EC 6.2.1.2, 6.2.1.3
   ATP + CoA + fa11 → PPi + AMP + fa11coa  (cytosol)
   Genes: scaffold1_size448814_120

9. acyl-coenzyme A ligase, EC 6.2.1.2, 6.2.1.3
   ATP + CoA + Myristic acid → PPi + H+ + AMP + Myristoyl-CoA  (cytosol)
   Genes: scaffold1_size448814_120

10. fatty-acid-CoA ligase (decanoate transport via vectoral Co-A coupling), EC 6.2.1.2, 6.2.1.3
   ATP [cytosol] + CoA [cytosol] + H+ [extracellular space] + Decanoate [extracellular space] → PPi [cytosol] + 2 H+ [cytosol] + AMP [cytosol] + Decanoyl-CoA [cytosol]
   Genes: scaffold1_size448814_120

11. fatty-acid-CoA ligase (dodecanoate transport via vectoral Co-A coupling), EC 6.2.1.2, 6.2.1.3
   ATP [cytosol] + CoA [cytosol] + H+ [extracellular space] + ddca [extracellular space] → PPi [cytosol] + 2 H+ [cytosol] + AMP [cytosol] + Lauroyl-CoA [cytosol]
   Genes: scaffold1_size448814_120

12. fatty-acid-CoA ligase (tetradecanoate transport via vectoral Co-A coupling), EC 6.2.1.2, 6.2.1.3
   ATP [cytosol] + CoA [cytosol] + H+ [extracellular space] + Myristic acid [extracellular space] → PPi [cytosol] + 2 H+ [cytosol] + AMP [cytosol] + Myristoyl-CoA [cytosol]
   Genes: scaffold1_size448814_120

13. fatty-acid-CoA ligase (tetradecenoate transport via vectoral Co-A coupling), EC 6.2.1.2, 6.2.1.3
   ATP [cytosol] + CoA [cytosol] + H+ [extracellular space] + tetradecenoate [extracellular space] → PPi [cytosol] + H+ [cytosol] + AMP [cytosol] + Tetradecenoyl-CoA [cytosol]
   Genes: scaffold1_size448814_120

14. fatty-acid-CoA ligase (hexadecanoate transport via vectoral Co-A coupling), EC 6.2.1.2, 6.2.1.3
   ATP [cytosol] + CoA [cytosol] + H+ [extracellular space] + Palmitate [extracellular space] → PPi [cytosol] + 2 H+ [cytosol] + AMP [cytosol] + Palmitoyl-CoA [cytosol]
   Genes: scaffold1_size448814_120

15. fatty-acid-CoA ligase (hexadecenoate transport via vectoral Co-A coupling), EC 6.2.1.2, 6.2.1.3
   ATP [cytosol] + CoA [cytosol] + H+ [extracellular space] + hexadecenoate [extracellular space] → PPi [cytosol] + H+ [cytosol] + AMP [cytosol] + Hexadecenoyl-CoA [cytosol]
   Genes: scaffold1_size448814_120

16. fatty-acid-CoA ligase (octadecanoate transport via vectoral Co-A coupling), EC 6.2.1.2, 6.2.1.3
   ATP [cytosol] + CoA [cytosol] + H+ [extracellular space] + ocdca [extracellular space] → PPi [cytosol] + 2 H+ [cytosol] + AMP [cytosol] + strcoa [cytosol]
   Genes: scaffold1_size448814_120

17. fatty-acid-CoA ligase (octadecenoate transport via vectoral Co-A coupling), EC 6.2.1.2, 6.2.1.3
   ATP [cytosol] + CoA [cytosol] + H+ [extracellular space] + octadecenoate [extracellular space] → PPi [cytosol] + H+ [cytosol] + AMP [cytosol] + Octadecenoyl-CoA [cytosol]
   Genes: scaffold1_size448814_120

18. fatty-acid-CoA ligase (hexanoate transport via vectoral Co-A coupling), EC 6.2.1.2, 6.2.1.3
   ATP [cytosol] + CoA [cytosol] + H+ [extracellular space] + Hexanoate [extracellular space] → PPi [cytosol] + 2 H+ [cytosol] + AMP [cytosol] + Hexanoyl-CoA [cytosol]
   Genes: scaffold1_size448814_120

19. fatty-acid-CoA ligase (octanoate transport via vectoral Co-A coupling), EC 6.2.1.2, 6.2.1.3
   ATP [cytosol] + CoA [cytosol] + H+ [extracellular space] + octanoate [extracellular space] → PPi [cytosol] + 2 H+ [cytosol] + AMP [cytosol] + Octanoyl-CoA [cytosol]
   Genes: scaffold1_size448814_120

20. octanoyl-CoA ligase, EC 6.2.1.2, 6.2.1.3
   ATP + CoA + octanoate → PPi + H+ + AMP + Octanoyl-CoA  (cytosol)
   Genes: scaffold1_size448814_120
   MetaNetX MNXR99205

21. fatty-acid--CoA ligase (octadecynoate), EC 6.2.1.2, 6.2.1.3
   ATP + CoA + octadecynoate → PPi + AMP + Octadecynoyl-CoA  (cytosol)
   Genes: scaffold1_size448814_120

22. acyl-coenzyme A ligase, EC 6.2.1.2, 6.2.1.3
   ATP + CoA + ocdca → PPi + H+ + AMP + strcoa  (cytosol)
   Genes: scaffold1_size448814_120
   MetaNetX MNXR99164

23. acyl-coenzyme A ligase, EC 6.2.1.2, 6.2.1.3
   ATP + CoA + ddca → PPi + H+ + AMP + Lauroyl-CoA  (cytosol)
   Genes: scaffold1_size448814_120
   MetaNetX MNXR120051

24. fatty-acid--CoA ligase (decanoate), peroxisomal, EC 6.2.1.2, 6.2.1.3
   ATP + CoA + Decanoate → PPi + H+ + AMP + Decanoyl-CoA  (cytosol)
   Genes: scaffold1_size448814_120
   MetaNetX MNXR118203

25. fatty-acid--CoA ligase (Iso-C16:1), EC 6.2.1.2, 6.2.1.3
   ATP + CoA + Fatty acid (Iso-C16:1) ⇌ PPi + H+ + AMP + Iso-C16:1 CoA  (cytosol)
   Genes: scaffold1_size448814_120

26. fatty-acid--CoA ligase (anteiso-C17:1), EC 6.2.1.2, 6.2.1.3
   ATP + CoA + Fatty acid (Anteiso-C17:1) ⇌ PPi + H+ + AMP + Anteiso-C17:1 CoA  (cytosol)
   Genes: scaffold1_size448814_120

27. fatty-acid--CoA ligase (Iso-C17:1), EC 6.2.1.2, 6.2.1.3
   ATP + CoA + Fatty acid (Iso-C17:1) ⇌ PPi + H+ + AMP + Iso-C17:1 CoA  (cytosol)
   Genes: scaffold1_size448814_120

28. fatty-acid--CoA ligase (Iso-C14:0), EC 6.2.1.2, 6.2.1.3
   ATP + CoA + fa1 → PPi + AMP + Iso-C14:0 CoA  (cytosol)
   Genes: scaffold1_size448814_120

29. fatty-acid--CoA ligase (anteiso-C15:0), EC 6.2.1.2, 6.2.1.3
   ATP + CoA + fa4 → PPi + AMP + Anteiso-C15:0 CoA  (cytosol)
   Genes: scaffold1_size448814_120

30. fatty-acid--CoA ligase (Iso-C15:0), EC 6.2.1.2, 6.2.1.3
   ATP + CoA + fa3 → PPi + AMP + Iso-C15:0 CoA  (cytosol)
   Genes: scaffold1_size448814_120

31. fatty-acid--CoA ligase (Iso-C16:0), EC 6.2.1.2, 6.2.1.3
   ATP + CoA + fa6 → PPi + AMP + Iso-C16:0 CoA  (cytosol)
   Genes: scaffold1_size448814_120

32. fatty-acid--CoA ligase (Iso-C17:0), EC 6.2.1.2, 6.2.1.3
   ATP + CoA + fa11 → PPi + AMP + Iso-C17:0 CoA  (cytosol)
   Genes: scaffold1_size448814_120

33. acyl coa transferase (c18:1(c9)), EC 6.2.1.2, 6.2.1.3
   ATP + CoA + Oleate → PPi + H+ + AMP + cis-octadec-9-enoyl-coa  (cytosol)
   Genes: scaffold1_size448814_120
   MetaNetX MNXR122919